# Carbon metabolism - Thermospira aquatica
KEGG pathway taqu01200
Organism: Thermospira aquatica (Prokaryotes > Bacteria > Spirochaetota > Thermospira)
Projected from a reference pathway through KEGG orthologs, so not all of it need apply to this organism.
Only part of this genome's gene assignments is listed here.
Class: Pathway map

Carbon metabolism is the most basic aspect of life. This map presents an overall view of central carbon metabolism, where the number of carbons is shown for each compound denoted by a circle, excluding a cofactor (CoA, CoM, THF, or THMPT) that is replaced by an asterisk. The map contains carbon utilization pathways of glycolysis (map00010), pentose phosphate pathway (map00030), and citrate cycle (map00020), and six known carbon fixation pathways (map00710 and map00720) as well as some pathways of methane metabolism (map00680). The six carbon fixation pathways are: (1) reductive pentose phosphate cycle (Calvin cycle) in plants and cyanobacteria that perform oxygenic photosynthesis, (2) reductive citrate cycle in photosynthetic green sulfur bacteria and some chemolithoautotrophs, (3) 3-hydroxypropionate bi-cycle in photosynthetic green nonsulfur bacteria, two variants of 4-hydroxybutyrate pathways in Crenarchaeota called (4) hydroxypropionate-hydroxybutyrate cycle and (5) dicarboxylate-hydroxybutyrate cycle, and (6) reductive acetyl-CoA pathway in methanogenic bacteria.

## Glycolysis (Embden-Meyerhof pathway), glucose => pyruvate (module M00001, complete in this genome)
Step 1: alpha-D-Glucose => alpha-D-Glucose 6-phosphate. ATP + alpha-D-Glucose <=> ADP + alpha-D-Glucose 6-phosphate (R01786, EC 2.7.1.2). Catalysed by glucokinase: KDW03_08485.
Step 2: alpha-D-Glucose 6-phosphate <=> D-Fructose 6-phosphate (R13199, EC 5.3.1.9). Catalysed by glucose-6-phosphate isomerase: pgi (KDW03_02235).
Step 3: D-Fructose 6-phosphate => D-Fructose 1,6-bisphosphate. ATP + D-Fructose 6-phosphate <=> ADP + D-Fructose 1,6-bisphosphate (R00756, EC 2.7.1.11). Catalysed by 6-phosphofructokinase 1: KDW03_03450; ATP-dependent phosphofructokinase / diphosphate-dependent phosphofructokinase: KDW03_08145.
Step 4: D-Fructose 1,6-bisphosphate <=> Glycerone phosphate + D-Glyceraldehyde 3-phosphate (R01068, EC 4.1.2.13). Catalysed by fructose-bisphosphate aldolase, class II: KDW03_11255.
Step 5: Glycerone phosphate <=> D-Glyceraldehyde 3-phosphate. D-Glyceraldehyde 3-phosphate <=> Glycerone phosphate (R01015, EC 5.3.1.1). Catalysed by triosephosphate isomerase (TIM): tpiA (KDW03_02330).
Step 6: D-Glyceraldehyde 3-phosphate <=> 3-Phospho-D-glyceroyl phosphate. D-Glyceraldehyde 3-phosphate + Orthophosphate + NAD+ <=> 3-Phospho-D-glyceroyl phosphate + NADH + H+ (R01061, EC 1.2.1.12). Catalysed by glyceraldehyde 3-phosphate dehydrogenase (phosphorylating): gap (KDW03_04120).
Step 7: 3-Phospho-D-glyceroyl phosphate <=> 3-Phospho-D-glycerate. ATP + 3-Phospho-D-glycerate <=> ADP + 3-Phospho-D-glyceroyl phosphate (R01512, EC 2.7.2.3). Catalysed by phosphoglycerate kinase: KDW03_02335.
Step 8: 3-Phospho-D-glycerate <=> 2-Phospho-D-glycerate. 2-Phospho-D-glycerate <=> 3-Phospho-D-glycerate (R01518, EC 5.4.2.12). Catalysed by 2,3-bisphosphoglycerate-independent phosphoglycerate mutase: gpmI (KDW03_09255); 2,3-bisphosphoglycerate-independent phosphoglycerate mutase: KDW03_01395.
Step 9: 2-Phospho-D-glycerate <=> Phosphoenolpyruvate. 2-Phospho-D-glycerate <=> Phosphoenolpyruvate + H2O (R00658, EC 4.2.1.11). Catalysed by enolase 1/2/3: eno (KDW03_09750).
Step 10: Phosphoenolpyruvate => Pyruvate. ATP + Pyruvate <=> ADP + Phosphoenolpyruvate (R00200, EC 2.7.1.40). Catalysed by pyruvate kinase: pyk (KDW03_11860).

## Citrate cycle, first carbon oxidation, oxaloacetate => 2-oxoglutarate (module M00010, complete in this genome)
Step 1: Oxaloacetate + Acetyl-CoA <=> Citrate. Citrate + CoA <=> Acetyl-CoA + H2O + Oxaloacetate (R00351, EC 2.3.3.5). Catalysed by 2-methylcitrate synthase: KDW03_03600.
Step 2: Citrate => Isocitrate. Citrate <=> cis-Aconitate + H2O (R01325, EC 4.2.1.3). Catalysed by aconitate hydratase A / 2-methylisocitrate dehydratase: KDW03_04090. Then: Isocitrate <=> cis-Aconitate + H2O (R01900, EC 4.2.1.3). Catalysed by aconitate hydratase A / 2-methylisocitrate dehydratase: KDW03_04090. Alternatively: Citrate <=> Isocitrate (R01324, EC 4.2.1.3). Catalysed by aconitate hydratase A / 2-methylisocitrate dehydratase: KDW03_04090.
Step 3: Isocitrate => 2-Oxoglutarate. Isocitrate + NADP+ <=> Oxalosuccinate + NADPH + H+ (R01899, EC 1.1.1.42). Catalysed by isocitrate dehydrogenase: icd (KDW03_02705). Then: Oxalosuccinate <=> 2-Oxoglutarate + CO2 (R00268, EC 1.1.1.42). Catalysed by isocitrate dehydrogenase: icd. Alternatively: Isocitrate + NADP+ <=> 2-Oxoglutarate + CO2 + NADPH + H+ (R00267, EC 1.1.1.42). Catalysed by isocitrate dehydrogenase: icd.

## Cysteine biosynthesis, serine => cysteine (module M00021, complete in this genome)
Step 1: L-Serine => O-Acetyl-L-serine. L-Serine + Acetyl-CoA <=> O-Acetyl-L-serine + CoA (R00586, EC 2.3.1.30). Catalysed by serine O-acetyltransferase: KDW03_09190.
Step 2: O-Acetyl-L-serine + Hydrogen sulfide => L-Cysteine. O-Acetyl-L-serine + Hydrogen sulfide <=> L-Cysteine + Acetate (R00897, EC 2.5.1.47). Catalysed by cysteine synthase: cysK (KDW03_04295), cysK (KDW03_06890).

## Phosphate acetyltransferase-acetate kinase pathway, acetyl-CoA => acetate (module M00579, complete in this genome)
Step 1: Acetyl-CoA <=> Acetyl phosphate. Acetyl-CoA + Orthophosphate <=> CoA + Acetyl phosphate (R00230, EC 2.3.1.8). Catalysed by phosphate acetyltransferase: pta (KDW03_01230).
Step 2: Acetyl phosphate <=> Acetate. ATP + Acetate <=> ADP + Acetyl phosphate (R00315, EC 2.7.2.1). Catalysed by acetate kinase: KDW03_03725.

## Reductive pentose phosphate cycle (Calvin cycle) (module M00165, partly present)
Step 1: CO2 + D-Ribulose 1,5-bisphosphate => 3-Phospho-D-glycerate. Reaction R00024.
Step 2: 3-Phospho-D-glycerate <=> 3-Phospho-D-glyceroyl phosphate. Reaction R01512 (KDW03_02335), as in step 7 of module M00001.
Step 3: 3-Phospho-D-glyceroyl phosphate <=> D-Glyceraldehyde 3-phosphate. Reaction R01061 (gap), as in step 6 of module M00001.
Step 4: D-Glyceraldehyde 3-phosphate <=> Glycerone phosphate. Reaction R01015 (tpiA), as in step 5 of module M00001.
Step 5: D-Glyceraldehyde 3-phosphate + Glycerone phosphate <=> D-Fructose 1,6-bisphosphate. Reaction R01068 (KDW03_11255), as in step 4 of module M00001.
Step 6: D-Fructose 1,6-bisphosphate => D-Fructose 6-phosphate. Reaction R00762.
Step 7: D-Fructose 6-phosphate + D-Glyceraldehyde 3-phosphate <=> D-Erythrose 4-phosphate + D-Xylulose 5-phosphate (R01067, EC 2.2.1.1). Catalysed by transketolase: KDW03_08825, KDW03_08830.
Step 8: D-Erythrose 4-phosphate + Glycerone phosphate => Sedoheptulose 1,7-bisphosphate. Sedoheptulose 1,7-bisphosphate <=> Glycerone phosphate + D-Erythrose 4-phosphate (R01829, EC 4.1.2.13). Catalysed by fructose-bisphosphate aldolase, class II: KDW03_11255.
Step 9: From the product of step 7: D-Erythrose 4-phosphate + D-Fructose 6-phosphate <=> Sedoheptulose 7-phosphate + D-Glyceraldehyde 3-phosphate. Reaction R08575.
Step 10: From the product of step 8: Sedoheptulose 1,7-bisphosphate => Sedoheptulose 7-phosphate. Reaction R01845.
Step 11: Sedoheptulose 7-phosphate + D-Glyceraldehyde 3-phosphate <=> D-Ribose 5-phosphate + D-Xylulose 5-phosphate (R01641, EC 2.2.1.1). Catalysed by transketolase: KDW03_08825, KDW03_08830.
Step 12: D-Ribose 5-phosphate <=> D-Ribulose 5-phosphate (R01056, EC 5.3.1.6). Catalysed by ribose 5-phosphate isomerase B: rpiB (KDW03_07230).
Step 13: From the product of step 11: D-Xylulose 5-phosphate <=> D-Ribulose 5-phosphate. D-Ribulose 5-phosphate <=> D-Xylulose 5-phosphate (R01529, EC 5.1.3.1). Catalysed by ribulose-phosphate 3-epimerase: rpe (KDW03_04890).
Step 14: D-Ribulose 5-phosphate => D-Ribulose 1,5-bisphosphate. Reaction R01523.

## Further reactions
* Acetyl-CoA => Malonyl-CoA. ATP + Acetyl-CoA + HCO3- <=> ADP + Orthophosphate + Malonyl-CoA (R00742, EC 6.4.1.2). Catalysed by acetyl-CoA carboxylase, biotin carboxylase subunit: accC (KDW03_11230); acetyl-CoA carboxylase carboxyl transferase subunit alpha: KDW03_11335; acetyl-CoA carboxylase carboxyl transferase subunit beta: KDW03_10690.
* Fumarate <=> (S)-Malate. (S)-Malate <=> Fumarate + H2O (R01082, EC 4.2.1.2). Catalysed by fumarate hydratase subunit beta: KDW03_00820.
* Acetyl-CoA <=> Pyruvate. 2 Reduced ferredoxin + Acetyl-CoA + CO2 + 2 H+ <=> 2 Oxidized ferredoxin + Pyruvate + CoA (R01196, EC 1.2.7.1, 1.2.7.11). Catalysed by 2-oxoglutarate/2-oxoacid ferredoxin oxidoreductase subunit alpha: KDW03_06820; 2-oxoglutarate/2-oxoacid ferredoxin oxidoreductase subunit beta: KDW03_06815; pyruvate-ferredoxin/flavodoxin oxidoreductase: nifJ (KDW03_11150).
* Acetyl-CoA <=> Pyruvate. Pyruvate + CoA + Oxidized flavodoxin <=> Acetyl-CoA + CO2 + Reduced flavodoxin (R10866, EC 1.2.8.1). Catalysed by pyruvate-ferredoxin/flavodoxin oxidoreductase: nifJ.
* Pyruvate => Phosphoenolpyruvate. ATP + Pyruvate + Orthophosphate <=> AMP + Phosphoenolpyruvate + Diphosphate (R00206, EC 2.7.9.1). Catalysed by pyruvate, orthophosphate dikinase: ppdK (KDW03_02505).
* Succinyl-CoA <=> 2-Oxoglutarate. 2 Reduced ferredoxin + Succinyl-CoA + CO2 + 2 H+ <=> 2 Oxidized ferredoxin + 2-Oxoglutarate + CoA (R01197, EC 1.2.7.11, 1.2.7.3). Catalysed by 2-oxoglutarate/2-oxoacid ferredoxin oxidoreductase subunit alpha: KDW03_06820; 2-oxoglutarate/2-oxoacid ferredoxin oxidoreductase subunit beta: KDW03_06815; 2-oxoglutarate ferredoxin oxidoreductase subunit delta: KDW03_06825.
* Glycine => L-Serine. 5,10-Methylenetetrahydrofolate + Glycine + H2O <=> Tetrahydrofolate + L-Serine (R00945, EC 2.1.2.1). Catalysed by glycine hydroxymethyltransferase: KDW03_09970.
* 10-Formyltetrahydrofolate => 5,10-Methenyltetrahydrofolate. 5,10-Methenyltetrahydrofolate + H2O <=> 10-Formyltetrahydrofolate + H+ (R01655, EC 3.5.4.9). Catalysed by methylenetetrahydrofolate dehydrogenase (NADP+) / methenyltetrahydrofolate cyclohydrolase: folD (KDW03_02285).
* 5,10-Methenyltetrahydrofolate => 5,10-Methylenetetrahydrofolate. 5,10-Methylenetetrahydrofolate + NADP+ <=> 5,10-Methenyltetrahydrofolate + NADPH (R01220, EC 1.5.1.5). Catalysed by methylenetetrahydrofolate dehydrogenase (NADP+) / methenyltetrahydrofolate cyclohydrolase: folD.
* 3-Phospho-D-glycerate => 3-Phosphonooxypyruvate. 3-Phospho-D-glycerate + NAD+ <=> 3-Phosphonooxypyruvate + NADH + H+ (R01513, EC 1.1.1.95). Catalysed by D-3-phosphoglycerate dehydrogenase / 2-oxoglutarate reductase: serA (KDW03_11440).
* D-Ribose 5-phosphate <=> 5-Phospho-alpha-D-ribose 1-diphosphate. ATP + D-Ribose 5-phosphate <=> AMP + 5-Phospho-alpha-D-ribose 1-diphosphate (R01049, EC 2.7.6.1). Catalysed by ribose-phosphate pyrophosphokinase: KDW03_12160.
* (Z)-But-2-ene-1,2,3-tricarboxylate <=> (2S,3R)-3-Hydroxybutane-1,2,3-tricarboxylate. (2S,3R)-3-Hydroxybutane-1,2,3-tricarboxylate <=> (Z)-But-2-ene-1,2,3-tricarboxylate + H2O (R04425, EC 4.2.1.99). Catalysed by aconitate hydratase A / 2-methylisocitrate dehydratase: KDW03_04090.
* D-Glyceraldehyde 3-phosphate => 3-Phospho-D-glycerate. D-Glyceraldehyde 3-phosphate + NADP+ + H2O <=> 3-Phospho-D-glycerate + NADPH + H+ (R01058, EC 1.2.1.90). Catalysed by glyceraldehyde-3-phosphate dehydrogenase [NAD(P)+]: KDW03_05525.
* D-Glyceraldehyde 3-phosphate => 3-Phospho-D-glycerate. D-Glyceraldehyde 3-phosphate + NAD+ + H2O <=> 3-Phospho-D-glycerate + NADH + H+ (R10860, EC 1.2.1.90). Catalysed by glyceraldehyde-3-phosphate dehydrogenase [NAD(P)+]: KDW03_05525.
* alpha-D-Glucose 6-phosphate <=> beta-D-Fructose 6-phosphate (R02740, EC 5.3.1.9). Catalysed by glucose-6-phosphate isomerase: pgi.

## Modules complete in this genome
* Cysteine biosynthesis, serine => cysteine (M00021)
* Citrate cycle, first carbon oxidation, oxaloacetate => 2-oxoglutarate (M00010)
* Glycolysis, core module involving three-carbon compounds (M00002)
* PRPP biosynthesis, ribose-5P => PRPP (M00005)
* Glycolysis (Embden-Meyerhof pathway), glucose => pyruvate (M00001)
* Phosphate acetyltransferase-acetate kinase pathway, acetyl-CoA => acetate (M00579)
* Pyruvate oxidation, pyruvate => acetyl-CoA (M00307)
